One subsystem of Path2Models BMID000000141838, a genome-scale metabolic model of Geodermatophilus obscurus (strain ATCC 25078 / DSM 43160 / JCM 3152 / G-20): 14 reactions and 21 genes.
The model assigns no subsystems; reactions are grouped by the KEGG pathway of their KEGG reaction, so a group may be only a fragment of its pathway. Arrows are two-way because the pipeline did not curate directions.

- alpha-D-glucose 6-phosphate(2-) ⇌ alpha-D-glucose 1-phosphate(2-) in the intracellular. alpha-D-Glucose 1-phosphate 1,6-phosphomutase (EC 5.4.2.10, 5.4.2.2, 5.4.2.5, 5.4.2.6, 5.4.2.8), encoded by Gobs_5043 or MetaCyc_GI00_5103_MONOMER.
- H(+) + diphosphate(3-) + UDP-D-glucose(2-) ⇌ H(+) + UTP (3-) + alpha-D-glucose 1-phosphate(2-) in the intracellular. UTP:alpha-D-glucose-1-phosphate uridylyltransferase (EC 2.7.7.9), encoded by Gobs_0884 or MetaCyc_GI00_899_MONOMER.
- alpha-D-galactose 1-phosphate(2-) + UDP-D-glucose(2-) ⇌ alpha-D-glucose 1-phosphate(2-) + UDP-alpha-D-galactose in the intracellular. UDP-glucose:alpha-D-galactose-1-phosphate uridylyltransferase (EC 2.7.7.12), encoded by Gobs_4057 or MetaCyc_GI00_4103_MONOMER.
- UDP-D-glucose(2-) ⇌ UDP-alpha-D-galactose in the intracellular. UDP-glucose 4-epimerase (EC 5.1.3.2), encoded by Gobs_0431 or Gobs_4409 or Gobs_4587 or MetaCyc_GI00_438_MONOMER or MetaCyc_GI00_4461_MONOMER.
- H(+) + diphosphate(3-) + UDP-alpha-D-galactose ⇌ H(+) + UTP (3-) + alpha-D-galactose 1-phosphate(2-) in the intracellular. UTP:alpha-D-galactose-1-phosphate uridylyltransferase (EC 2.7.7.10), encoded by Gobs_4057.
- H(+) + alpha-D-galactose 1-phosphate(2-) + ADP ⇌ ATP + D-galactopyranose in the intracellular. ATP:D-galactose 1-phosphotransferase (EC 2.7.1.6), encoded by Gobs_4056.
- 2 H(+) + D-tagatose 1,6-bisphosphate + UDP ⇌ UTP (3-) + D-tagatofuranose 6-phosphate(2-) in the intracellular. UTP:D-Tagatose 6-phosphate 1-phosphotransferase (EC 2.7.1.11), encoded by Gobs_2244 or Gobs_2799 or Gobs_3319.
- H(+) + D-tagatose 1,6-bisphosphate + ADP ⇌ ATP + D-tagatofuranose 6-phosphate(2-) in the intracellular. ATP:D-tagatose-6-phosphate 1-phosphotransferase (EC 2.7.1.11, 2.7.1.144, 2.7.1.145, 2.7.1.56), encoded by Gobs_2244 or Gobs_2799 or Gobs_3319.
- 2 H(+) + D-tagatose 1,6-bisphosphate + CDP ⇌ CTP(3-) + D-tagatofuranose 6-phosphate(2-) in the intracellular. CTP:D-Tagatose 6-phosphate 1-phosphotransferase (EC 2.7.1.11), encoded by Gobs_2244 or Gobs_2799 or Gobs_3319.
- 2 H(+) + D-tagatose 1,6-bisphosphate + IDP ⇌ ITP(3-) + D-tagatofuranose 6-phosphate(2-) in the intracellular. ITP:D-Tagatose 6-phosphate 1-phosphotransferase (EC 2.7.1.11), encoded by Gobs_2244 or Gobs_2799 or Gobs_3319.
- UDP-alpha-D-galactose ⇌ UDP-alpha-D-galactofuranose in the intracellular. UDP-D-galactopyranose furanomutase (EC 5.4.99.9), encoded by MetaCyc_GI00_4371_MONOMER.
- H(+) + alpha-D-glucose 6-phosphate(2-) + ADP ⇌ ATP + alpha-D-glucose in the intracellular. ATP:alpha-D-glucose 6-phosphotransferase (EC 2.7.1.1, 2.7.1.2), encoded by Gobs_3326 or Gobs_1865.
- H2O + alpha-D-glucose 6-phosphate(2-) ⇌ phosphate + alpha-D-glucose in the intracellular. alpha-D-Glucose 6-phosphate phosphohydrolase (EC 3.1.3.9), encoded by Gobs_1865 or Gobs_3326.
- sucrose + H2O ⇌ beta-D-fructofuranose + D-glucopyranose in the intracellular. sucrose glucohydrolase (EC 3.2.1.10, 3.2.1.20, 3.2.1.26, 3.2.1.48), encoded by Gobs_1532 or Gobs_2302 or Gobs_4886.

Subsystem: Galactose metabolism